Pathway: Arginine biosynthesis - Acetobacter pasteurianus IFO 3283-32
KEGG pathway apz00220
Organism: Acetobacter pasteurianus IFO 3283-32 (Prokaryotes > Bacteria > Alphaproteobacteria > Acetobacter)
The steps and any description are KEGG's general ones. This genome's genes are matched to them by orthology.
Class: Metabolism > Amino acid metabolism

## Ornithine biosynthesis, glutamate => ornithine (module M00028, complete in this genome)
1. L-Glutamate => N-Acetyl-L-glutamate. Acetyl-CoA + L-Glutamate <=> CoA + N-Acetyl-L-glutamate (R00259, EC 2.3.1.1). Catalysed by glutamate N-acetyltransferase / amino-acid N-acetyltransferase: argJ (APA32_26310).
2. N-Acetyl-L-glutamate => N-Acetyl-L-glutamate 5-phosphate. ATP + N-Acetyl-L-glutamate <=> ADP + N-Acetyl-L-glutamate 5-phosphate (R02649, EC 2.7.2.8). Catalysed by acetylglutamate kinase: APA32_06680.
3. N-Acetyl-L-glutamate 5-phosphate => N-Acetyl-L-glutamate 5-semialdehyde. N-Acetyl-L-glutamate 5-semialdehyde + Orthophosphate + NADP+ <=> N-Acetyl-L-glutamate 5-phosphate + NADPH + H+ (R03443, EC 1.2.1.38). Catalysed by N-acetyl-gamma-glutamyl-phosphate reductase: APA32_03310.
4. N-Acetyl-L-glutamate 5-semialdehyde => N-Acetylornithine. N-Acetylornithine + 2-Oxoglutarate <=> N-Acetyl-L-glutamate 5-semialdehyde + L-Glutamate (R02283, EC 2.6.1.11). Catalysed by acetylornithine/N-succinyldiaminopimelate aminotransferase: APA32_07300.
5. N-Acetylornithine => L-Ornithine. N-Acetylornithine + H2O <=> Acetate + L-Ornithine (R00669, EC 3.5.1.16). Catalysed by acetylornithine deacetylase: argE (APA32_41960). Alternatively: N-Acetylornithine + L-Glutamate <=> L-Ornithine + N-Acetyl-L-glutamate (R02282, EC 2.3.1.35). Catalysed by glutamate N-acetyltransferase / amino-acid N-acetyltransferase: argJ.

## Arginine biosynthesis, ornithine => arginine (module M00844, complete in this genome)
1. Carbamoyl phosphate + L-Ornithine => L-Citrulline. Carbamoyl phosphate + L-Ornithine <=> Orthophosphate + L-Citrulline (R01398, EC 2.1.3.3). Catalysed by ornithine carbamoyltransferase: APA32_07290.
2. L-Citrulline + L-Aspartate => N-(L-Arginino)succinate. ATP + L-Citrulline + L-Aspartate <=> AMP + Diphosphate + N-(L-Arginino)succinate (R01954, EC 6.3.4.5). Catalysed by argininosuccinate synthase: APA32_14980.
3. N-(L-Arginino)succinate => L-Arginine + Fumarate. N-(L-Arginino)succinate <=> Fumarate + L-Arginine (R01086, EC 4.3.2.1). Catalysed by argininosuccinate lyase: APA32_08650.

## Ornithine-ammonia cycle (module M00978, partly present)
1. Ammonia => L-Glutamine. ATP + L-Glutamate + Ammonia <=> ADP + Orthophosphate + L-Glutamine (R00253, EC 6.3.1.2). Catalysed by glutamine synthetase: APA32_06310.
2. L-Glutamine => Carbamoyl phosphate. 2 ATP + L-Glutamine + HCO3- + H2O <=> 2 ADP + Orthophosphate + L-Glutamate + Carbamoyl phosphate (R00575, EC 6.3.5.5). Catalysed by carbamoyl-phosphate synthase large subunit: APA32_09870; carbamoyl-phosphate synthase small subunit: APA32_09880.
3. Carbamoyl phosphate => L-Citrulline. Reaction R01398 (APA32_07290), as in step 1 of module M00844.
4. L-Citrulline => N-(L-Arginino)succinate. Reaction R01954 (APA32_14980), as in step 2 of module M00844.
5. N-(L-Arginino)succinate => L-Arginine. Reaction R01086 (APA32_08650), as in step 3 of module M00844.
6. L-Arginine => CO2 + Ammonia. Reaction R13308. No gene is listed for this step.

## Further reactions
- N-Acetyl-L-citrulline => L-Citrulline. N-Acetyl-L-citrulline + H2O <=> Acetate + L-Citrulline (R09107, EC 3.5.1.16). Catalysed by acetylornithine deacetylase: argE.
- L-Glutamine => Ammonia. L-Glutamine + H2O <=> L-Glutamate + Ammonia (R00256, EC 3.5.1.2, 6.3.5.5). Catalysed by carbamoyl-phosphate synthase large subunit: APA32_09870; carbamoyl-phosphate synthase small subunit: APA32_09880; phosphoribosylformylglycinamidine synthase subunit PurQ / glutaminase: APA32_12030.
- Urea <=> Urea-1-carboxylate. ATP + Urea + HCO3- <=> ADP + Orthophosphate + Urea-1-carboxylate (R00774, EC 6.3.4.6). Catalysed by urea/guanidine carboxylase: APA32_13990.
- Urea-1-carboxylate => CO2. Urea-1-carboxylate + H2O <=> 2 CO2 + 2 Ammonia (R00005, EC 3.5.1.54). Catalysed by allophanate hydrolase: APA32_14000.
- Urea => Ammonia + HCO3-. Urea + 2 H2O <=> HCO3- + 2 Ammonia (R13420, EC 3.5.1.5). Catalysed by urease subunit alpha: APA32_23440; urease subunit beta: APA32_23450; urease subunit gamma: APA32_23460.
- 2-Oxoglutarate => L-Glutamate. L-Aspartate + 2-Oxoglutarate <=> Oxaloacetate + L-Glutamate (R00355, EC 2.6.1.1). Catalysed by aspartate aminotransferase: APA32_19530, APA32_19540, APA32_20750.

## Modules complete in this genome
- Ornithine biosynthesis, glutamate => ornithine (M00028)
- Arginine biosynthesis, ornithine => arginine (M00844)
